Terpenoid backbone biosynthesis in [Eubacterium] sp. CAG:156 (metagenomic species pangenome msp_0378)
Subsystem of Gut microbiome atlas model msp_0378, a genome-scale metabolic model of [Eubacterium] sp. CAG:156 (metagenomic species pangenome msp_0378). It holds 16 reactions.
The model file names no subsystems; reactions are grouped by the subsystem or pathway that their identifiers have in BiGG, VMH, KEGG or MetaCyc, so a group may be only a fragment of its pathway.

1. (R)-Mevalonate:NAD+ oxidoreductase (CoA-acetylating) (rxn01500), EC 1.1.1.88
   2 NAD + CoA + Mevalonic acid <-> 2 NADH + 2 H+ + HMG-CoA  (cytosol)

2. ATP:(R)-5-phosphomevalonate phosphotransferase (rxn02322), EC 2.7.4.2
   ATP + 5-phosphomevalonate <-> ADP + 5-diphosphomevalonate  (cytosol)

3. ATP:(R)-5-diphosphomevalonate carboxy-lyase (dehydrating) (rxn00829), EC 4.1.1.33
   ATP + 5-diphosphomevalonate -> ADP + Phosphate + CO2 + Isopentenyldiphosphate  (cytosol)

4. Isopentenyl-diphosphate delta3-delta2-isomerase (rxn00830), EC 5.3.3.2
   Isopentenyldiphosphate <-> DMAPP  (cytosol)

5. Dimethylallyl-diphosphate:isopentenyl-diphosphate (rxn01213), EC 2.5.1.1, 2.5.1.10, 2.5.1.29
   Isopentenyldiphosphate + DMAPP -> PPi + Geranyldiphosphate  (cytosol)

6. Geranyl-diphosphate:isopentenyl-diphosphate geranyltrans-transferase (rxn01466), EC 2.5.1.1, 2.5.1.10, 2.5.1.29
   Isopentenyldiphosphate + Geranyldiphosphate -> PPi + Farnesyldiphosphate  (cytosol)

7. trans,trans-Farnesyl-diphosphate:isopentenyl-diphosphate (rxn01486), EC 2.5.1.29
   Isopentenyldiphosphate + Farnesyldiphosphate -> PPi + Geranylgeranyl diphosphate  (cytosol)

8. Hexaprenyl-pyrophosphate-synthase (rxn13477), EC 2.5.1.83
   3 Isopentenyldiphosphate + Farnesyldiphosphate -> 3 PPi + all-trans-Hexaprenyl diphosphate  (cytosol)

9. di-trans,poly-cis-Decaprenyl-diphosphate:isopentenyl-diphosphate (rxn04308), EC 2.5.1.31
   7 Isopentenyldiphosphate + trans,trans,cis-Geranylgeranyl diphosphate -> 7 PPi + Bactoprenyl diphosphate  (cytosol)

10. CTP: 2-C-Methyl-D-erythritol 4-phosphate cytidylyltransferase (rxn03907), EC 2.7.7.60
   CTP + 2-C-methyl-D-erythritol4-phosphate <-> PPi + 4--cytidine5-diphospho-2-C-methyl-D-erythritol  (cytosol)

11. ATP: 4-(Cytidine 5'-diphospho)-2-C-methyl-D-erythritol (rxn03908), EC 2.7.1.148
   ATP + 4--cytidine5-diphospho-2-C-methyl-D-erythritol <-> ADP + 2-phospho-4--cytidine5-diphospho-2-C-methyl-D-erythritol  (cytosol)

12. 2-Phospho-4-(cytidine 5'-diphospho)-2-C-methyl-D-erythritol (rxn03910), EC 4.6.1.12
   CMP + 2-C-methyl-D-erythritol2-4-cyclodiphosphate -> 2-phospho-4--cytidine5-diphospho-2-C-methyl-D-erythritol  (cytosol)

13. 1-Deoxy-D-xylulose-5-phosphate isomeroreductase (rxn03958), EC 1.1.1.267
   NADP + 2-C-methyl-D-erythritol4-phosphate <-> NADPH + H+ + 1-deoxy-D-xylulose5-phosphate  (cytosol)

14. (E)-4-hydroxy-3-methylbut-2-en-1-yl-diphosphate:oxidized ferredoxinoxidoreductase (hydrating) (rxn14070), EC 1.17.7.1
   2-C-methyl-D-erythritol2-4-cyclodiphosphate + 2 Reducedferredoxin <-> H2O + 1-Hydroxy-2-methyl-2-butenyl 4-diphosphate + 2 Oxidizedferredoxin  (cytosol)

15. isopentenyl-diphosphate:NAD(P)+ oxidoreductase (rxn04113), EC 1.17.1.2
   NADPH + H+ + 1-Hydroxy-2-methyl-2-butenyl 4-diphosphate -> H2O + NADP + Isopentenyldiphosphate  (cytosol)

16. 1-hydroxy-2-methyl-2-(E)-butenyl 4-diphosphate reductase (dmpp) (rxn08352), EC 1.17.1.2
   NADH + H+ + 1-Hydroxy-2-methyl-2-butenyl 4-diphosphate -> H2O + NAD + DMAPP  (cytosol)